A KEGG organism pathway
Organism: Peribacillus simplex (Prokaryotes > Bacteria > Bacilli > Peribacillus)
Derived from the reference map by orthology, which does not show that the pathway is active here.

## Reaction sequence 1
(1) Pyruvate => (S)-2-Acetolactate. (S)-2-Acetolactate + CO2 <=> 2 Pyruvate (R00226, EC 2.2.1.6). Catalysed by acetolactate synthase I/II/III large subunit: UP17_09430, UP17_10920, UP17_17740; acetolactate synthase I/III small subunit: UP17_17735.
(2) (S)-2-Acetolactate <=> 3-Hydroxy-3-methyl-2-oxobutanoic acid (R05071, EC 1.1.1.86). Catalysed by ketol-acid reductoisomerase: UP17_17730.
(3) 3-Hydroxy-3-methyl-2-oxobutanoic acid => (R)-2,3-Dihydroxy-3-methylbutanoate. (R)-2,3-Dihydroxy-3-methylbutanoate + NADP+ <=> 3-Hydroxy-3-methyl-2-oxobutanoic acid + NADPH + H+ (R04440, EC 1.1.1.86). Catalysed by ketol-acid reductoisomerase: UP17_17730.
  Alternative to steps 2-3: (S)-2-Acetolactate => (R)-2,3-Dihydroxy-3-methylbutanoate. (R)-2,3-Dihydroxy-3-methylbutanoate + NADP+ <=> (S)-2-Acetolactate + NADPH + H+ (R04439, EC 1.1.1.86). Catalysed by ketol-acid reductoisomerase: UP17_17730.
(4) (R)-2,3-Dihydroxy-3-methylbutanoate => 3-Methyl-2-oxobutanoic acid. (R)-2,3-Dihydroxy-3-methylbutanoate <=> 3-Methyl-2-oxobutanoic acid + H2O (R04441, EC 4.2.1.9). Catalysed by dihydroxy-acid dehydratase: UP17_14415.
(5) 3-Methyl-2-oxobutanoic acid <=> L-Valine. L-Valine + 2-Oxoglutarate <=> 3-Methyl-2-oxobutanoic acid + L-Glutamate (R01214, EC 2.6.1.42). Catalysed by branched-chain amino acid aminotransferase: UP17_13070, UP17_14480.
(6) New starting compound: 2-Oxobutanoate => (S)-2-Aceto-2-hydroxybutanoate. Pyruvate + 2-Oxobutanoate <=> (S)-2-Aceto-2-hydroxybutanoate + CO2 (R08648, EC 2.2.1.6). Catalysed by acetolactate synthase I/II/III large subunit: UP17_09430, UP17_10920, UP17_17740; acetolactate synthase I/III small subunit: UP17_17735.
(7) (S)-2-Aceto-2-hydroxybutanoate <=> (R)-3-Hydroxy-3-methyl-2-oxopentanoate (R05069, EC 1.1.1.86). Catalysed by ketol-acid reductoisomerase: UP17_17730.
(8) (R)-3-Hydroxy-3-methyl-2-oxopentanoate => (R)-2,3-Dihydroxy-3-methylpentanoate. (R)-2,3-Dihydroxy-3-methylpentanoate + NADP+ <=> (R)-3-Hydroxy-3-methyl-2-oxopentanoate + NADPH + H+ (R05068, EC 1.1.1.86). Catalysed by ketol-acid reductoisomerase: UP17_17730.
(9) (R)-2,3-Dihydroxy-3-methylpentanoate => (S)-3-Methyl-2-oxopentanoic acid. (R)-2,3-Dihydroxy-3-methylpentanoate <=> (S)-3-Methyl-2-oxopentanoic acid + H2O (R05070, EC 4.2.1.9). Catalysed by dihydroxy-acid dehydratase: UP17_14415.
(10) (S)-3-Methyl-2-oxopentanoic acid <=> L-Isoleucine. L-Isoleucine + 2-Oxoglutarate <=> (S)-3-Methyl-2-oxopentanoic acid + L-Glutamate (R02199, EC 2.6.1.42). Catalysed by branched-chain amino acid aminotransferase: UP17_13070, UP17_14480.

## Reaction sequence 2
(1) L-Aspartate => 4-Phospho-L-aspartate. ATP + L-Aspartate <=> ADP + 4-Phospho-L-aspartate (R00480, EC 2.7.2.4). Catalysed by aspartate kinase: UP17_02440, UP17_08065, UP17_17875.
(2) 4-Phospho-L-aspartate => L-Aspartate 4-semialdehyde. L-Aspartate 4-semialdehyde + Orthophosphate + NADP+ <=> 4-Phospho-L-aspartate + NADPH + H+ (R02291, EC 1.2.1.11). Catalysed by aspartate-semialdehyde dehydrogenase: UP17_08060.
(3) L-Aspartate 4-semialdehyde => (2S,4S)-4-Hydroxy-2,3,4,5-tetrahydrodipicolinate. L-Aspartate 4-semialdehyde + Pyruvate <=> (2S,4S)-4-Hydroxy-2,3,4,5-tetrahydrodipicolinate + H2O (R10147, EC 4.3.3.7). Catalysed by 4-hydroxy-tetrahydrodipicolinate synthase: UP17_08070, UP17_15230.
(4) (2S,4S)-4-Hydroxy-2,3,4,5-tetrahydrodipicolinate => 2,3,4,5-Tetrahydrodipicolinate. 2,3,4,5-Tetrahydrodipicolinate + NAD+ + H2O <=> (2S,4S)-4-Hydroxy-2,3,4,5-tetrahydrodipicolinate + NADH + H+ (R04198, EC 1.17.1.8). Catalysed by 4-hydroxy-tetrahydrodipicolinate reductase: UP17_15295. Alternatively: 2,3,4,5-Tetrahydrodipicolinate + NADP+ + H2O <=> (2S,4S)-4-Hydroxy-2,3,4,5-tetrahydrodipicolinate + NADPH + H+ (R04199, EC 1.17.1.8). Catalysed by 4-hydroxy-tetrahydrodipicolinate reductase: UP17_15295.
(5) 2,3,4,5-Tetrahydrodipicolinate => N-Acetyl-L-2-amino-6-oxopimelate. 2,3,4,5-Tetrahydrodipicolinate + Acetyl-CoA + H2O <=> N-Acetyl-L-2-amino-6-oxopimelate + CoA (R04364, EC 2.3.1.89). Catalysed by tetrahydrodipicolinate N-acetyltransferase: UP17_06915.
(6) N-Acetyl-L-2-amino-6-oxopimelate => N6-Acetyl-LL-2,6-diaminoheptanedioate. N6-Acetyl-LL-2,6-diaminoheptanedioate + 2-Oxoglutarate <=> N-Acetyl-L-2-amino-6-oxopimelate + L-Glutamate (R04467, EC 2.6.1.-). Catalysed by aminotransferase: UP17_06815.
(7) N6-Acetyl-LL-2,6-diaminoheptanedioate => LL-2,6-Diaminoheptanedioate. N6-Acetyl-LL-2,6-diaminoheptanedioate + H2O <=> Acetate + LL-2,6-Diaminoheptanedioate (R02733, EC 3.5.1.47). Catalysed by N-acetyldiaminopimelate deacetylase: UP17_06920.
(8) LL-2,6-Diaminoheptanedioate <=> meso-2,6-Diaminoheptanedioate (R02735, EC 5.1.1.7). Catalysed by diaminopimelate epimerase: UP17_14035.
(9) meso-2,6-Diaminoheptanedioate => L-Lysine. meso-2,6-Diaminoheptanedioate <=> L-Lysine + CO2 (R00451, EC 4.1.1.20). Catalysed by diaminopimelate decarboxylase: UP17_15710.

## Reaction sequence 3 (genes listed for only part of it)
(1) L-Aspartate => 4-Phospho-L-aspartate. Reaction R00480 (UP17_02440, UP17_08065, UP17_17875), as in step 1 of reaction sequence 2.
(2) 4-Phospho-L-aspartate => L-Aspartate 4-semialdehyde. Reaction R02291 (UP17_08060), as in step 2 of reaction sequence 2.
(3) L-Aspartate 4-semialdehyde => L-Homoserine. L-Homoserine + NAD+ <=> L-Aspartate 4-semialdehyde + NADH + H+ (R01773, EC 1.1.1.3). Catalysed by homoserine dehydrogenase: UP17_09460, UP17_23035. Alternatively: L-Homoserine + NADP+ <=> L-Aspartate 4-semialdehyde + NADPH + H+ (R01775, EC 1.1.1.3). Catalysed by homoserine dehydrogenase: UP17_09460, UP17_23035.
(4) L-Homoserine => O-Succinyl-L-homoserine. Succinyl-CoA + L-Homoserine <=> CoA + O-Succinyl-L-homoserine (R01777, EC 2.3.1.46). Catalysed by homoserine O-succinyltransferase/O-acetyltransferase: UP17_14450.
(5) O-Succinyl-L-homoserine => L-Cystathionine. O-Succinyl-L-homoserine + L-Cysteine <=> L-Cystathionine + Succinate (R03260, EC 2.5.1.48). Catalysed by cystathionine gamma-synthase: UP17_05345.
(6) From the product of step 3: L-Homoserine => O-Phospho-L-homoserine. ATP + L-Homoserine <=> ADP + O-Phospho-L-homoserine (R01771, EC 2.7.1.39). Catalysed by homoserine kinase: UP17_23025.
(7) O-Phospho-L-homoserine => L-Cystathionine. Reaction R13363. No gene is listed for this step.
(8) L-Cystathionine => L-Homocysteine. L-Cystathionine + H2O <=> L-Homocysteine + Ammonia + Pyruvate (R01286, EC 4.4.1.13). Catalysed by cysteine-S-conjugate beta-lyase: UP17_05340; cysteine-S-conjugate beta-lyase: UP17_04345, UP17_22825.
(9) L-Homocysteine => L-Methionine. 5-Methyltetrahydrofolate + L-Homocysteine <=> Tetrahydrofolate + L-Methionine (R00946, EC 2.1.1.13). Catalysed by 5-methyltetrahydrofolate--homocysteine methyltransferase: UP17_14005; methionine synthase / methylenetetrahydrofolate reductase (NADH): UP17_14010. Alternatively: 5-Methyltetrahydropteroyltri-L-glutamate + L-Homocysteine <=> Tetrahydropteroyltri-L-glutamate + L-Methionine (R04405, EC 2.1.1.14). Catalysed by 5-methyltetrahydropteroyltriglutamate--homocysteine methyltransferase: UP17_03895.

## Reaction sequence 4
(1) 5-Phospho-alpha-D-ribose 1-diphosphate => 1-(5-Phospho-D-ribosyl)-ATP. 1-(5-Phospho-D-ribosyl)-ATP + Diphosphate <=> ATP + 5-Phospho-alpha-D-ribose 1-diphosphate (R01071, EC 2.4.2.17). Catalysed by ATP phosphoribosyltransferase: UP17_23570; ATP phosphoribosyltransferase regulatory subunit: UP17_23575.
(2) 1-(5-Phospho-D-ribosyl)-ATP => Phosphoribosyl-AMP. 1-(5-Phospho-D-ribosyl)-ATP + H2O <=> Phosphoribosyl-AMP + Diphosphate (R04035, EC 3.6.1.31). Catalysed by phosphoribosyl-AMP cyclohydrolase / phosphoribosyl-ATP pyrophosphohydrolase: UP17_23540.
(3) Phosphoribosyl-AMP => 5-(5-Phospho-D-ribosylaminoformimino)-1-(5-phosphoribosyl)-imidazole-4-carboxamide. Phosphoribosyl-AMP + H2O <=> 5-(5-Phospho-D-ribosylaminoformimino)-1-(5-phosphoribosyl)-imidazole-4-carboxamide (R04037, EC 3.5.4.19). Catalysed by phosphoribosyl-AMP cyclohydrolase / phosphoribosyl-ATP pyrophosphohydrolase: UP17_23540.
(4) 5-(5-Phospho-D-ribosylaminoformimino)-1-(5-phosphoribosyl)-imidazole-4-carboxamide <=> N-(5'-Phospho-D-1'-ribulosylformimino)-5-amino-1-(5''-phospho-D-ribosyl)-4-imidazolecarboxamide (R04640, EC 5.3.1.16). Catalysed by phosphoribosylformimino-5-aminoimidazole carboxamide ribotide isomerase: UP17_23550.
(5) N-(5'-Phospho-D-1'-ribulosylformimino)-5-amino-1-(5''-phospho-D-ribosyl)-4-imidazolecarboxamide => D-erythro-1-(Imidazol-4-yl)glycerol 3-phosphate. N-(5'-Phospho-D-1'-ribulosylformimino)-5-amino-1-(5''-phospho-D-ribosyl)-4-imidazolecarboxamide + L-Glutamine <=> D-erythro-1-(Imidazol-4-yl)glycerol 3-phosphate + 1-(5'-Phosphoribosyl)-5-amino-4-imidazolecarboxamide + L-Glutamate (R04558, EC 4.3.2.10). Catalysed by imidazole glycerol-phosphate synthase subunit HisF: UP17_23545; imidazole glycerol-phosphate synthase subunit HisH: hisH (UP17_23555).
(6) D-erythro-1-(Imidazol-4-yl)glycerol 3-phosphate => 3-(Imidazol-4-yl)-2-oxopropyl phosphate. D-erythro-1-(Imidazol-4-yl)glycerol 3-phosphate <=> 3-(Imidazol-4-yl)-2-oxopropyl phosphate + H2O (R03457, EC 4.2.1.19). Catalysed by imidazoleglycerol-phosphate dehydratase: UP17_23560.
(7) 3-(Imidazol-4-yl)-2-oxopropyl phosphate => L-Histidinol phosphate. L-Histidinol phosphate + 2-Oxoglutarate <=> 3-(Imidazol-4-yl)-2-oxopropyl phosphate + L-Glutamate (R03243, EC 2.6.1.9). Catalysed by histidinol-phosphate aminotransferase: UP17_05240, UP17_15370.
(8) L-Histidinol phosphate => L-Histidinol. L-Histidinol phosphate + H2O <=> L-Histidinol + Orthophosphate (R03013, EC 3.1.3.15). Catalysed by histidinol-phosphatase (PHP family): UP17_18410.
(9) L-Histidinol => L-Histidinal. L-Histidinol + NAD+ <=> L-Histidinal + NADH + H+ (R03012, EC 1.1.1.23). Catalysed by histidinol dehydrogenase: UP17_23565.
(10) L-Histidinal => L-Histidine. L-Histidinal + H2O + NAD+ <=> L-Histidine + NADH + H+ (R01163, EC 1.1.1.23). Catalysed by histidinol dehydrogenase: UP17_23565.

## Reaction sequence 5
(1) Phosphoenolpyruvate + D-Erythrose 4-phosphate => 2-Dehydro-3-deoxy-D-arabino-heptonate 7-phosphate. Phosphoenolpyruvate + D-Erythrose 4-phosphate + H2O <=> 2-Dehydro-3-deoxy-D-arabino-heptonate 7-phosphate + Orthophosphate (R01826, EC 2.5.1.54). Catalysed by 3-deoxy-7-phosphoheptulonate synthase / chorismate mutase: UP17_18465.
(2) 2-Dehydro-3-deoxy-D-arabino-heptonate 7-phosphate => 3-Dehydroquinate. 2-Dehydro-3-deoxy-D-arabino-heptonate 7-phosphate <=> 3-Dehydroquinate + Orthophosphate (R03083, EC 4.2.3.4). Catalysed by 3-dehydroquinate synthase: UP17_15380.
(3) 3-Dehydroquinate => 3-Dehydroshikimate. 3-Dehydroquinate <=> 3-Dehydroshikimate + H2O (R03084, EC 4.2.1.10). Catalysed by 3-dehydroquinate dehydratase II: UP17_16165.
(4) 3-Dehydroshikimate => Shikimate. Shikimate + NADP+ <=> 3-Dehydroshikimate + NADPH + H+ (R02413, EC 1.1.1.25). Catalysed by shikimate dehydrogenase: UP17_16870.
(5) Shikimate => Shikimate 3-phosphate. ATP + Shikimate <=> ADP + Shikimate 3-phosphate (R02412, EC 2.7.1.71). Catalysed by shikimate kinase: UP17_01925.
(6) Shikimate 3-phosphate => 5-O-(1-Carboxyvinyl)-3-phosphoshikimate. Phosphoenolpyruvate + Shikimate 3-phosphate <=> Orthophosphate + 5-O-(1-Carboxyvinyl)-3-phosphoshikimate (R03460, EC 2.5.1.19). Catalysed by 3-phosphoshikimate 1-carboxyvinyltransferase: UP17_15360.
(7) 5-O-(1-Carboxyvinyl)-3-phosphoshikimate => Chorismate. 5-O-(1-Carboxyvinyl)-3-phosphoshikimate <=> Chorismate + Orthophosphate (R01714, EC 4.2.3.5). Catalysed by chorismate synthase: UP17_15385.

## Reaction sequence 6
(1) Glycerone phosphate <=> D-Glyceraldehyde 3-phosphate. D-Glyceraldehyde 3-phosphate <=> Glycerone phosphate (R01015, EC 5.3.1.1). Catalysed by triosephosphate isomerase (TIM): tpiA (UP17_23465).
(2) D-Glyceraldehyde 3-phosphate <=> 3-Phospho-D-glyceroyl phosphate. D-Glyceraldehyde 3-phosphate + Orthophosphate + NAD+ <=> 3-Phospho-D-glyceroyl phosphate + NADH + H+ (R01061, EC 1.2.1.12, 1.2.1.59). Catalysed by glyceraldehyde 3-phosphate dehydrogenase (phosphorylating): UP17_23475; glyceraldehyde-3-phosphate dehydrogenase (NAD(P)+) (phosphorylating): UP17_18105. Alternatively: D-Glyceraldehyde 3-phosphate + Orthophosphate + NADP+ <=> 3-Phospho-D-glyceroyl phosphate + NADPH + H+ (R01063, EC 1.2.1.59). Catalysed by glyceraldehyde-3-phosphate dehydrogenase (NAD(P)+) (phosphorylating): UP17_18105.
(3) 3-Phospho-D-glyceroyl phosphate <=> 3-Phospho-D-glycerate. ATP + 3-Phospho-D-glycerate <=> ADP + 3-Phospho-D-glyceroyl phosphate (R01512, EC 2.7.2.3). Catalysed by phosphoglycerate kinase: pgk (UP17_23470).
(4) 3-Phospho-D-glycerate <=> 2-Phospho-D-glycerate. 2-Phospho-D-glycerate <=> 3-Phospho-D-glycerate (R01518, EC 5.4.2.11, 5.4.2.12). Catalysed by 2,3-bisphosphoglycerate-dependent phosphoglycerate mutase: UP17_21190; 2,3-bisphosphoglycerate-independent phosphoglycerate mutase: UP17_23460.
(5) 2-Phospho-D-glycerate <=> Phosphoenolpyruvate. 2-Phospho-D-glycerate <=> Phosphoenolpyruvate + H2O (R00658, EC 4.2.1.11). Catalysed by enolase 1/2/3: eno (UP17_23455).
(6) Phosphoenolpyruvate => Pyruvate. ATP + Pyruvate <=> ADP + Phosphoenolpyruvate (R00200, EC 2.7.1.40). Catalysed by pyruvate kinase: UP17_18190.

## Reaction sequence 7
(1) Chorismate => Anthranilate. Chorismate + Ammonia <=> Anthranilate + Pyruvate + H2O (R00985, EC 4.1.3.27). Catalysed by anthranilate synthase component I: UP17_07005; anthranilate synthase component II: UP17_07010. Alternatively: Chorismate + L-Glutamine <=> Anthranilate + Pyruvate + L-Glutamate (R00986, EC 4.1.3.27). Catalysed by anthranilate synthase component I: UP17_07005; anthranilate synthase component II: UP17_07010.
(2) Anthranilate => N-(5-Phospho-D-ribosyl)anthranilate. N-(5-Phospho-D-ribosyl)anthranilate + Diphosphate <=> Anthranilate + 5-Phospho-alpha-D-ribose 1-diphosphate (R01073, EC 2.4.2.18). Catalysed by anthranilate phosphoribosyltransferase: UP17_07015.
(3) N-(5-Phospho-D-ribosyl)anthranilate <=> 1-(2-Carboxyphenylamino)-1-deoxy-D-ribulose 5-phosphate (R03509, EC 5.3.1.24). Catalysed by phosphoribosylanthranilate isomerase: UP17_07025.
(4) 1-(2-Carboxyphenylamino)-1-deoxy-D-ribulose 5-phosphate => Indoleglycerol phosphate. 1-(2-Carboxyphenylamino)-1-deoxy-D-ribulose 5-phosphate <=> Indoleglycerol phosphate + CO2 + H2O (R03508, EC 4.1.1.48). Catalysed by indole-3-glycerol phosphate synthase: UP17_07020.
(5) Indoleglycerol phosphate => L-Tryptophan. L-Serine + Indoleglycerol phosphate <=> L-Tryptophan + D-Glyceraldehyde 3-phosphate + H2O (R02722, EC 4.2.1.20). Catalysed by tryptophan synthase alpha chain: UP17_07035; tryptophan synthase beta chain: UP17_05715, UP17_07030.

## Reaction sequence 8
(1) L-Glutamate => N-Acetyl-L-glutamate. Acetyl-CoA + L-Glutamate <=> CoA + N-Acetyl-L-glutamate (R00259, EC 2.3.1.1). Catalysed by glutamate N-acetyltransferase / amino-acid N-acetyltransferase: UP17_05865; N-acetylglutamate synthase: UP17_17915.
(2) N-Acetyl-L-glutamate => N-Acetyl-L-glutamate 5-phosphate. ATP + N-Acetyl-L-glutamate <=> ADP + N-Acetyl-L-glutamate 5-phosphate (R02649, EC 2.7.2.8). Catalysed by acetylglutamate kinase: UP17_05870.
(3) N-Acetyl-L-glutamate 5-phosphate => N-Acetyl-L-glutamate 5-semialdehyde. N-Acetyl-L-glutamate 5-semialdehyde + Orthophosphate + NADP+ <=> N-Acetyl-L-glutamate 5-phosphate + NADPH + H+ (R03443, EC 1.2.1.38). Catalysed by N-acetyl-gamma-glutamyl-phosphate reductase: UP17_05860.
(4) N-Acetyl-L-glutamate 5-semialdehyde => N-Acetylornithine. N-Acetylornithine + 2-Oxoglutarate <=> N-Acetyl-L-glutamate 5-semialdehyde + L-Glutamate (R02283, EC 2.6.1.11). Catalysed by acetylornithine/N-succinyldiaminopimelate aminotransferase: UP17_05875.
(5) N-Acetylornithine => L-Ornithine. N-Acetylornithine + H2O <=> Acetate + L-Ornithine (R00669, EC 3.5.1.16). Catalysed by acetylornithine deacetylase: UP17_14275. Alternatively: N-Acetylornithine + L-Glutamate <=> L-Ornithine + N-Acetyl-L-glutamate (R02282, EC 2.3.1.35). Catalysed by glutamate N-acetyltransferase / amino-acid N-acetyltransferase: UP17_05865.

## Reaction sequence 9
(1) L-Methionine => S-Adenosyl-L-methionine. Orthophosphate + Diphosphate + S-Adenosyl-L-methionine <=> ATP + L-Methionine + H2O (R00177, EC 2.5.1.6). Catalysed by S-adenosylmethionine synthetase: UP17_22035.
(2) S-Adenosyl-L-methionine <=> S-Adenosyl-L-homocysteine (R10404, EC 2.1.1.-). Catalysed by putative AdoMet-dependent methyltransferase: UP17_16930.
(3) S-Adenosyl-L-homocysteine => S-Ribosyl-L-homocysteine. S-Adenosyl-L-homocysteine + H2O <=> S-Ribosyl-L-homocysteine + Adenine (R00194, EC 3.2.2.9). Catalysed by adenosylhomocysteine nucleosidase: UP17_16925, UP17_19915.
(4) S-Ribosyl-L-homocysteine => L-Homocysteine. S-Ribosyl-L-homocysteine <=> (S)-4,5-Dihydroxypentane-2,3-dione + L-Homocysteine (R01291, EC 4.4.1.21). Catalysed by S-ribosylhomocysteine lyase: UP17_22140.
(5) L-Homocysteine => L-Cystathionine. O-Acetyl-L-serine + L-Homocysteine <=> L-Cystathionine + Acetate (R10305, EC 2.5.1.134). Catalysed by cystathionine beta-synthase (O-acetyl-L-serine): UP17_16920.
(6) L-Cystathionine => L-Cysteine. L-Cystathionine + H2O <=> L-Cysteine + Ammonia + 2-Oxobutanoate (R01001, EC 4.4.1.1). Catalysed by cystathionine gamma-lyase / homocysteine desulfhydrase: UP17_16915.

## Reaction sequence 10
(1) D-Fructose 6-phosphate + D-Glyceraldehyde 3-phosphate <=> D-Erythrose 4-phosphate + D-Xylulose 5-phosphate (R01067, EC 2.2.1.1). Catalysed by transketolase: UP17_09310.
(2) D-Erythrose 4-phosphate + D-Fructose 6-phosphate <=> Sedoheptulose 7-phosphate + D-Glyceraldehyde 3-phosphate. Sedoheptulose 7-phosphate + D-Glyceraldehyde 3-phosphate <=> D-Erythrose 4-phosphate + D-Fructose 6-phosphate (R08575, EC 2.2.1.2). Catalysed by transaldolase: UP17_24280.
(3) Sedoheptulose 7-phosphate + D-Glyceraldehyde 3-phosphate <=> D-Ribose 5-phosphate + D-Xylulose 5-phosphate (R01641, EC 2.2.1.1). Catalysed by transketolase: UP17_09310.
(4) D-Xylulose 5-phosphate <=> D-Ribulose 5-phosphate. D-Ribulose 5-phosphate <=> D-Xylulose 5-phosphate (R01529, EC 5.1.3.1). Catalysed by ribulose-phosphate 3-epimerase: UP17_07545.
(5) D-Ribulose 5-phosphate <=> D-Ribose 5-phosphate. D-Ribose 5-phosphate <=> D-Ribulose 5-phosphate (R01056, EC 5.3.1.6). Catalysed by ribose 5-phosphate isomerase B: UP17_24210.

## Reaction sequence 11
(1) 3-Phospho-D-glycerate <=> 3-Phosphonooxypyruvate. 3-Phospho-D-glycerate + NAD+ <=> 3-Phosphonooxypyruvate + NADH + H+ (R01513, EC 1.1.1.95). Catalysed by D-3-phosphoglycerate dehydrogenase / 2-oxoglutarate reductase: UP17_15600, UP17_20245.
(2) 3-Phosphonooxypyruvate <=> O-Phospho-L-serine. O-Phospho-L-serine + 2-Oxoglutarate <=> 3-Phosphonooxypyruvate + L-Glutamate (R04173, EC 2.6.1.52). Catalysed by phosphoserine aminotransferase: UP17_05585.
(3) O-Phospho-L-serine => L-Serine. O-Phospho-L-serine + H2O <=> L-Serine + Orthophosphate (R00582, EC 3.1.3.3). Catalysed by phosphoserine phosphatase: UP17_04105.

## Reaction sequence 12
(1) Oxaloacetate + Acetyl-CoA => Citrate. Citrate + CoA <=> Acetyl-CoA + H2O + Oxaloacetate (R00351, EC 2.3.3.1). Catalysed by citrate synthase: UP17_18160.
(2) Citrate => Isocitrate. Citrate <=> cis-Aconitate + H2O (R01325, EC 4.2.1.3). Catalysed by aconitate hydratase: UP17_10630. Then: Isocitrate <=> cis-Aconitate + H2O (R01900, EC 4.2.1.3). Catalysed by aconitate hydratase: UP17_10630. Alternatively: Citrate <=> Isocitrate (R01324, EC 4.2.1.3). Catalysed by aconitate hydratase: UP17_10630.
(3) Isocitrate => 2-Oxoglutarate. Isocitrate + NADP+ <=> Oxalosuccinate + NADPH + H+ (R01899, EC 1.1.1.42). Catalysed by isocitrate dehydrogenase: UP17_18155. Then: Oxalosuccinate <=> 2-Oxoglutarate + CO2 (R00268, EC 1.1.1.42). Catalysed by isocitrate dehydrogenase: UP17_18155. Alternatively: Isocitrate + NADP+ <=> 2-Oxoglutarate + CO2 + NADPH + H+ (R00267, EC 1.1.1.42). Catalysed by isocitrate dehydrogenase: UP17_18155.

## Reaction sequence 13
(1) L-Glutamate => L-Glutamyl 5-phosphate. ATP + L-Glutamate <=> ADP + L-Glutamyl 5-phosphate (R00239, EC 2.7.2.11). Catalysed by glutamate 5-kinase: UP17_12420, UP17_14995.
(2) L-Glutamyl 5-phosphate => L-Glutamate 5-semialdehyde. L-Glutamate 5-semialdehyde + Orthophosphate + NADP+ <=> L-Glutamyl 5-phosphate + NADPH + H+ (R03313, EC 1.2.1.41). Catalysed by glutamate-5-semialdehyde dehydrogenase: proA (UP17_12415), proA (UP17_14990).
(3) L-Glutamate 5-semialdehyde => (S)-1-Pyrroline-5-carboxylate. L-Glutamate 5-semialdehyde <=> (S)-1-Pyrroline-5-carboxylate + H2O (R03314). Non-enzymatic.
(4) (S)-1-Pyrroline-5-carboxylate => L-Proline. L-Proline + NADP+ <=> (S)-1-Pyrroline-5-carboxylate + NADPH + H+ (R01251, EC 1.5.1.2). Catalysed by pyrroline-5-carboxylate reductase: UP17_04605, UP17_12425, UP17_15870.

## Reaction sequence 14
(1) Carbamoyl phosphate + L-Ornithine => L-Citrulline. Carbamoyl phosphate + L-Ornithine <=> Orthophosphate + L-Citrulline (R01398, EC 2.1.3.3). Catalysed by ornithine carbamoyltransferase: UP17_05890.
(2) L-Citrulline + L-Aspartate => N-(L-Arginino)succinate. ATP + L-Citrulline + L-Aspartate <=> AMP + Diphosphate + N-(L-Arginino)succinate (R01954, EC 6.3.4.5). Catalysed by argininosuccinate synthase: UP17_18280.
(3) N-(L-Arginino)succinate => L-Arginine + Fumarate. N-(L-Arginino)succinate <=> Fumarate + L-Arginine (R01086, EC 4.3.2.1). Catalysed by argininosuccinate lyase: UP17_03400, UP17_18275.

## Reaction sequence 15
(1) L-Serine => O-Acetyl-L-serine. L-Serine + Acetyl-CoA <=> O-Acetyl-L-serine + CoA (R00586, EC 2.3.1.30). Catalysed by serine O-acetyltransferase: UP17_00585.
(2) O-Acetyl-L-serine + Hydrogen sulfide => L-Cysteine. O-Acetyl-L-serine + Hydrogen sulfide <=> L-Cysteine + Acetate (R00897, EC 2.5.1.47). Catalysed by cysteine synthase: UP17_00420, UP17_05490.

## Reaction sequence 16 (genes listed for only part of it)
(1) L-Aspartate => 4-Phospho-L-aspartate. Reaction R00480 (UP17_02440, UP17_08065, UP17_17875), as in step 1 of reaction sequence 2.
(2) 4-Phospho-L-aspartate => L-Aspartate 4-semialdehyde. Reaction R02291 (UP17_08060), as in step 2 of reaction sequence 2.
(3) L-Aspartate 4-semialdehyde => (2S,4S)-4-Hydroxy-2,3,4,5-tetrahydrodipicolinate. Reaction R10147 (UP17_08070, UP17_15230), as in step 3 of reaction sequence 2.
(4) (2S,4S)-4-Hydroxy-2,3,4,5-tetrahydrodipicolinate => 2,3,4,5-Tetrahydrodipicolinate. Reaction R04198 (UP17_15295), as in step 4 of reaction sequence 2. Alternatively: Reaction R04199 (UP17_15295), as in step 4 of reaction sequence 2.
(5) 2,3,4,5-Tetrahydrodipicolinate => N-Succinyl-2-L-amino-6-oxoheptanedioate. Reaction R04365. No gene is listed for this step.
(6) N-Succinyl-2-L-amino-6-oxoheptanedioate => N-Succinyl-LL-2,6-diaminoheptanedioate. N-Succinyl-LL-2,6-diaminoheptanedioate + 2-Oxoglutarate <=> N-Succinyl-2-L-amino-6-oxoheptanedioate + L-Glutamate (R04475, EC 2.6.1.17). Catalysed by acetylornithine/N-succinyldiaminopimelate aminotransferase: UP17_05875.
(7) N-Succinyl-LL-2,6-diaminoheptanedioate => LL-2,6-Diaminoheptanedioate. N-Succinyl-LL-2,6-diaminoheptanedioate + H2O <=> Succinate + LL-2,6-Diaminoheptanedioate (R02734, EC 3.5.1.18). Catalysed by succinyl-diaminopimelate desuccinylase: UP17_02535, UP17_08460, UP17_18590.
(8) LL-2,6-Diaminoheptanedioate => meso-2,6-Diaminoheptanedioate. Reaction R02735 (UP17_14035), as in step 8 of reaction sequence 2.
(9) meso-2,6-Diaminoheptanedioate => L-Lysine. Reaction R00451 (UP17_15710), as in step 9 of reaction sequence 2.

## Reaction sequence 17
(1) Chorismate <=> Prephenate (R01715, EC 5.4.99.5). Catalysed by chorismate mutase: UP17_15375; chorismate mutase: UP17_17500; 3-deoxy-7-phosphoheptulonate synthase / chorismate mutase: UP17_18465.
(2) Prephenate => Phenylpyruvate. Prephenate <=> Phenylpyruvate + H2O + CO2 (R01373, EC 4.2.1.51). Catalysed by prephenate dehydratase: UP17_17495.
(3) Phenylpyruvate => L-Phenylalanine. L-Phenylalanine + 2-Oxoglutarate <=> Phenylpyruvate + L-Glutamate (R00694, EC 2.6.1.1, 2.6.1.9). Catalysed by aspartate aminotransferase: UP17_15240; histidinol-phosphate aminotransferase: UP17_05240, UP17_15370.

## Reaction sequence 18
(1) Chorismate => Prephenate. Reaction R01715 (UP17_15375, UP17_17500, UP17_18465), as in step 1 of reaction sequence 17.
(2) Prephenate => 3-(4-Hydroxyphenyl)pyruvate. Prephenate + NAD+ <=> 3-(4-Hydroxyphenyl)pyruvate + CO2 + NADH + H+ (R01728, EC 1.3.1.12). Catalysed by prephenate dehydrogenase: UP17_15365.
(3) 3-(4-Hydroxyphenyl)pyruvate => L-Tyrosine. L-Tyrosine + 2-Oxoglutarate <=> 3-(4-Hydroxyphenyl)pyruvate + L-Glutamate (R00734, EC 2.6.1.1, 2.6.1.9). Catalysed by aspartate aminotransferase: UP17_15240; histidinol-phosphate aminotransferase: UP17_05240, UP17_15370.

## Reaction sequence 19 (genes listed for only part of it)
(1) Pyruvate => (R)-2-Methylmalate. Reaction R07399. No gene is listed for this step.
(2) (R)-2-Methylmalate => 2-Methylmaleate. (R)-2-Methylmalate <=> 2-Methylmaleate + H2O (R03896, EC 4.2.1.35). Catalysed by 3-isopropylmalate/(R)-2-methylmalate dehydratase large subunit: UP17_17715; 3-isopropylmalate/(R)-2-methylmalate dehydratase small subunit: UP17_17710.
(3) 2-Methylmaleate => D-erythro-3-Methylmalate. 2-Methylmaleate + H2O <=> D-erythro-3-Methylmalate (R03898, EC 4.2.1.35). Catalysed by 3-isopropylmalate/(R)-2-methylmalate dehydratase large subunit: UP17_17715; 3-isopropylmalate/(R)-2-methylmalate dehydratase small subunit: UP17_17710.
(4) D-erythro-3-Methylmalate => 2-Oxobutanoate. 2-Oxobutanoate + CO2 + NADH + H+ <=> D-erythro-3-Methylmalate + NAD+ (R00994, EC 1.1.1.85). Catalysed by 3-isopropylmalate dehydrogenase: UP17_17720.

## Reaction sequence 20 (genes listed for only part of it)
(1) D-Ribulose 5-phosphate + Formaldehyde <=> D-arabino-Hex-3-ulose 6-phosphate. Reaction R05338. No gene is listed for this step.
(2) D-arabino-Hex-3-ulose 6-phosphate <=> D-Fructose 6-phosphate. Reaction R05339. No gene is listed for this step.
(3) D-Fructose 6-phosphate <=> D-Fructose 1,6-bisphosphate. ATP + D-Fructose 6-phosphate <=> ADP + D-Fructose 1,6-bisphosphate (R00756, EC 2.7.1.11). Catalysed by 6-phosphofructokinase 1: UP17_18195.
(4) D-Fructose 1,6-bisphosphate <=> D-Glyceraldehyde 3-phosphate. D-Fructose 1,6-bisphosphate <=> Glycerone phosphate + D-Glyceraldehyde 3-phosphate (R01068, EC 4.1.2.13). Catalysed by fructose-bisphosphate aldolase, class II: UP17_24285.

## Further reactions
  N-Acetyl-L-citrulline => L-Citrulline. N-Acetyl-L-citrulline + H2O <=> Acetate + L-Citrulline (R09107, EC 3.5.1.16). Catalysed by acetylornithine deacetylase: UP17_14275.
  2,3,4,5-Tetrahydrodipicolinate => LL-2,6-Diaminoheptanedioate. LL-2,6-Diaminoheptanedioate + 2-Oxoglutarate <=> 2,3,4,5-Tetrahydrodipicolinate + L-Glutamate + H2O (R07613, EC 2.6.1.83). Catalysed by LL-diaminopimelate aminotransferase: UP17_03620.
  L-Threonine => 2-Oxobutanoate. L-Threonine <=> 2-Oxobutanoate + Ammonia (R00996, EC 4.3.1.19). Catalysed by threonine dehydratase: UP17_14360.
  L-Arginine => L-Ornithine + Urea. L-Arginine + H2O <=> L-Ornithine + Urea (R00551, EC 3.5.3.1). Catalysed by arginase: UP17_00960, UP17_11665.
  O-Phospho-L-homoserine => L-Threonine. O-Phospho-L-homoserine + H2O <=> L-Threonine + Orthophosphate (R01466, EC 4.2.3.1). Catalysed by threonine synthase: UP17_23030.
  L-Arogenate => L-Phenylalanine. L-Arogenate <=> L-Phenylalanine + H2O + CO2 (R00691, EC 4.2.1.51). Catalysed by prephenate dehydratase: UP17_17495.
  D-Ribose 5-phosphate => 5-Phospho-alpha-D-ribose 1-diphosphate. ATP + D-Ribose 5-phosphate <=> AMP + 5-Phospho-alpha-D-ribose 1-diphosphate (R01049, EC 2.7.6.1). Catalysed by ribose-phosphate pyrophosphokinase: UP17_00295.
  L-Aspartate 4-semialdehyde => L-2,4-Diaminobutanoate. L-Glutamate + L-Aspartate 4-semialdehyde <=> 2-Oxoglutarate + L-2,4-Diaminobutanoate (R06977, EC 2.6.1.76). Catalysed by diaminobutyrate-2-oxoglutarate transaminase: UP17_24835.
  Pyruvate => Oxaloacetate. ATP + Pyruvate + HCO3- <=> ADP + Orthophosphate + Oxaloacetate (R00344, EC 6.4.1.1). Catalysed by pyruvate carboxylase: UP17_07105.
  3-Methyl-2-oxobutanoic acid => alpha-Isopropylmalate. alpha-Isopropylmalate + CoA <=> Acetyl-CoA + 3-Methyl-2-oxobutanoic acid + H2O (R01213, EC 2.3.3.13). Catalysed by 2-isopropylmalate synthase: UP17_17725.
  alpha-Isopropylmalate => (2R,3S)-3-Isopropylmalate. (2R,3S)-3-Isopropylmalate <=> alpha-Isopropylmalate (R10170, EC 4.2.1.33). Catalysed by 3-isopropylmalate/(R)-2-methylmalate dehydratase large subunit: UP17_17715; 3-isopropylmalate/(R)-2-methylmalate dehydratase small subunit: UP17_17710.
  (2R,3S)-3-Isopropylmalate => 4-Methyl-2-oxopentanoate. (2R,3S)-3-Isopropylmalate + NAD+ <=> 4-Methyl-2-oxopentanoate + CO2 + NADH + H+ (R10052, EC 1.1.1.85). Catalysed by 3-isopropylmalate dehydrogenase: UP17_17720.
  L-Aspartate <=> Oxaloacetate. L-Aspartate + 2-Oxoglutarate <=> Oxaloacetate + L-Glutamate (R00355, EC 2.6.1.1). Catalysed by aspartate aminotransferase: UP17_15240.
  L-Aspartate => L-Asparagine. ATP + L-Aspartate + Ammonia <=> AMP + Diphosphate + L-Asparagine (R00483, EC 6.3.1.1). Catalysed by aspartate--ammonia ligase: UP17_19600.
  L-Aspartate => L-Asparagine. ATP + L-Aspartate + L-Glutamine + H2O <=> AMP + Diphosphate + L-Asparagine + L-Glutamate (R00578, EC 6.3.5.4). Catalysed by asparagine synthase (glutamine-hydrolysing): UP17_05775, UP17_08270, UP17_17150.
  L-Glutamate => L-Glutamine. ATP + L-Glutamate + Ammonia <=> ADP + Orthophosphate + L-Glutamine (R00253, EC 6.3.1.2). Catalysed by glutamine synthetase: UP17_08390.
  L-Glutamine => L-Glutamate. 2 L-Glutamate + NADP+ <=> L-Glutamine + 2-Oxoglutarate + NADPH + H+ (R00114, EC 1.4.1.13). Catalysed by glutamate synthase (NADPH) large chain: UP17_03860, UP17_21965; glutamate synthase (NADPH) small chain: UP17_21960.
  Glycine <=> L-Serine. 5,10-Methylenetetrahydrofolate + Glycine + H2O <=> Tetrahydrofolate + L-Serine (R00945, EC 2.1.2.1). Catalysed by glycine hydroxymethyltransferase: glyA (UP17_11865), UP17_24200.
  L-Serine => Pyruvate. L-Serine <=> Pyruvate + Ammonia (R00220, EC 4.3.1.17, 4.3.1.19). Catalysed by L-serine dehydratase: UP17_07575, UP17_07580, UP17_11915, UP17_11920, UP17_21430, UP17_21435; threonine dehydratase: UP17_14360.
  (S)-1-Pyrroline-5-carboxylate => L-Proline. L-Proline + NAD+ <=> (S)-1-Pyrroline-5-carboxylate + NADH + H+ (R01248, EC 1.5.1.2). Catalysed by pyrroline-5-carboxylate reductase: UP17_04605, UP17_12425, UP17_15870.
  O-Phospho-L-serine => L-Cysteine. O-Phospho-L-serine + Hydrogen sulfide <=> L-Cysteine + Orthophosphate (R07274, EC 2.5.1.47). Catalysed by cysteine synthase: UP17_00420, UP17_05490.
  L-Histidinol => L-Histidine. L-Histidinol + 2 NAD+ + H2O <=> L-Histidine + 2 NADH + 2 H+ (R01158, EC 1.1.1.23). Catalysed by histidinol dehydrogenase: UP17_23565.
  L-Leucine <=> 4-Methyl-2-oxopentanoate. L-Leucine + 2-Oxoglutarate <=> 4-Methyl-2-oxopentanoate + L-Glutamate (R01090, EC 2.6.1.42). Catalysed by branched-chain amino acid aminotransferase: UP17_13070, UP17_14480.

Name of this pathway: Biosynthesis of amino acids - Peribacillus simplex
KEGG pathway bsj01230
Class: Pathway map

## Modules complete in this genome
  Lysine biosynthesis, DAP aminotransferase pathway, aspartate => lysine (M00527)
  Valine/isoleucine biosynthesis, pyruvate => valine / 2-oxobutanoate => isoleucine (M00019)
  Serine biosynthesis, glycerate-3P => serine (M00020)
  Cysteine biosynthesis, serine => cysteine (M00021)
  Shikimate pathway, phosphoenolpyruvate + erythrose-4P => chorismate (M00022)
  Tryptophan biosynthesis, chorismate => tryptophan (M00023)
  Histidine biosynthesis, PRPP => histidine (M00026)
  Ornithine biosynthesis, glutamate => ornithine (M00028)
  Citrate cycle, first carbon oxidation, oxaloacetate => 2-oxoglutarate (M00010)
  Glycolysis, core module involving three-carbon compounds (M00002)
  PRPP biosynthesis, ribose-5P => PRPP (M00005)
  Lysine biosynthesis, acetyl-DAP pathway, aspartate => lysine (M00525)
  Pentose phosphate pathway, non-oxidative phase, fructose-6P => ribose-5P (M00007)
  Proline biosynthesis, glutamate => proline (M00015)
  Methionine biosynthesis, aspartate => homoserine => methionine (M00017)
  Threonine biosynthesis, aspartate => homoserine => threonine (M00018)
  Isoleucine biosynthesis, threonine => 2-oxobutanoate => isoleucine (M00570)
  Leucine biosynthesis, 2-oxoisovalerate => 2-oxoisocaproate (M00432)
  Cysteine biosynthesis, methionine => cysteine (M00609)
  Arginine biosynthesis, ornithine => arginine (M00844)
